One subsystem of Results_151006_Anaerobic_0.25_iMM904_NADcorrected_1127_FTHFLm_g_m_n_c (tlawrence3/Tasmanian-Devil), a genome-scale metabolic model of Saccharomyces cerevisiae S288C: 6 reactions and 25 genes.
The model file names no subsystems; reactions are grouped by the subsystem or pathway that their identifiers have in BiGG, VMH, KEGG or MetaCyc, so a group may be only a fragment of its pathway.

- Ubiquinol_6 => Ubiquinone_6 in the mitochondrion. Ubiquinol 6 cytochrome c reductase, encoded by ((COB and COR1 and QCR7 and RIP1 and QCR6 and QCR9 and QCR10 and QCR8 and CYT1 and QCR2) and CYC7) or ((COB and COR1 and QCR7 and RIP1 and QCR6 and QCR9 and QCR10 and QCR8 and CYT1 and QCR2) and CYC1).
- Formate [cytosol] + Ubiquinone_6 [mitochondrion] => CO2 [cytosol] + Ubiquinol_6 [mitochondrion]. Formate  dehydrogenase  cytosolicmitochondrial (EC 1.2.2.1), no gene assigned.
- Fumarate => Succinate in the mitochondrion. Fumarate reductase (EC 1.3.5.1), encoded by OSM1.
- Ubiquinone_6 => Ubiquinol_6 in the mitochondrion. NADH dehydrogenase  mitochondrial (EC 1.6.99.3), encoded by NDI1 or ACP1.
- Ubiquinone_6 <=> Ubiquinol_6 in the mitochondrion. Succinate dehydrogenase  ubiquinone 6   mitochondrial (EC 1.3.5.1), encoded by (SDH4 and SDH3 and SDH1 and SDH2) or (SDH3 and SDH1 and SDH2 and SHH4) or (SDH4 and SDH1 and SDH2 and SHH3) or (SDH4 and SDH9 and SDH3 and SDH2).
- Oxidized_thioredoxin => Reduced_thioredoxin in the cytosol. Thioredoxin reductase (NADPH) (EC 1.6.4.5, 1.8.1.9), encoded by (TRR1 and TRR1) or TRX1 or (TRR1 and TRX2).

Subsystem: Oxidative Phosphorylation